2-Oxocarboxylic acid metabolism - Prionailurus bengalensis (leopard cat)
KEGG pathway pbg01210
Organism: Prionailurus bengalensis (leopard cat) (Eukaryotes > Animals > Mammals > Carnivora)
Derived from the reference map by orthology, which does not show that the pathway is active here.
Class: Pathway map

2-Oxocarboxylic acids, also called 2-oxo acids and alpha-keto acids, are the most elementary set of metabolites that includes pyruvate (2-oxopropanoate), 2-oxobutanoate, oxaloacetate (2-oxosuccinate) and 2-oxoglutarate. This diagram illustrates the architecture of chain extension and modification reaction modules for 2-oxocarboxylic acids. The chain extension module RM001 is a tricarboxylic pathway where acetyl-CoA derived carbon is used to extend the chain length by one. The chain modification modules RM002 (including RM032) and RM033, together with a reductive amination step (RC00006 or RC00036), generate basic and branched-chain amino acids, respectively. The modification module RM030 is used in the biosynthesis of glucosinolates, a class of plant secondary metabolites, for conversion to oxime followed by addition of thio-glucose moiety. Furthermore, the chain extension from 2-oxoadipate to 2-oxosuberate is followed by coenzyme B biosynthesis in methonogenic archaea.

Citrate cycle, first carbon oxidation, oxaloacetate => 2-oxoglutarate (module M00010, complete in this genome):
(1) Oxaloacetate + Acetyl-CoA => Citrate. Citrate + CoA <=> Acetyl-CoA + H2O + Oxaloacetate (R00351, EC 2.3.3.1). Catalysed by citrate synthase: CS (122473767).
(2) Citrate => Isocitrate. Citrate <=> cis-Aconitate + H2O (R01325, EC 4.2.1.3). Catalysed by aconitate hydratase: ACO2 (122472814), ACO1 (122474754). Then: Isocitrate <=> cis-Aconitate + H2O (R01900, EC 4.2.1.3). Catalysed by aconitate hydratase: ACO2, ACO1. Alternatively: Citrate <=> Isocitrate (R01324, EC 4.2.1.3). Catalysed by aconitate hydratase: ACO2, ACO1.
(3) Isocitrate => 2-Oxoglutarate. Isocitrate + NADP+ <=> Oxalosuccinate + NADPH + H+ (R01899, EC 1.1.1.42). Catalysed by isocitrate dehydrogenase: IDH2 (122467554), IDH1 (122481710). Then: Oxalosuccinate <=> 2-Oxoglutarate + CO2 (R00268, EC 1.1.1.42). Catalysed by isocitrate dehydrogenase: IDH2, IDH1. Alternatively: Isocitrate + NADP+ <=> 2-Oxoglutarate + CO2 + NADPH + H+ (R00267, EC 1.1.1.42). Catalysed by isocitrate dehydrogenase: IDH2, IDH1. Alternatively: Isocitrate + NAD+ <=> 2-Oxoglutarate + CO2 + NADH + H+ (R00709, EC 1.1.1.41). Catalysed by isocitrate dehydrogenase (NAD+): IDH3A (122468162), IDH3G (122477810), 122483623, IDH3B (122496480).

Further reactions:
3-Methyl-2-oxobutanoic acid <=> L-Valine. L-Valine + 2-Oxoglutarate <=> 3-Methyl-2-oxobutanoic acid + L-Glutamate (R01214, EC 2.6.1.42). Catalysed by branched-chain amino acid aminotransferase: BCAT1 (122473936), BCAT2 (122494856).
(S)-3-Methyl-2-oxopentanoic acid <=> L-Isoleucine. L-Isoleucine + 2-Oxoglutarate <=> (S)-3-Methyl-2-oxopentanoic acid + L-Glutamate (R02199, EC 2.6.1.42). Catalysed by branched-chain amino acid aminotransferase: BCAT1, BCAT2.
L-Glutamate => N-Acetyl-L-glutamate. Acetyl-CoA + L-Glutamate <=> CoA + N-Acetyl-L-glutamate (R00259, EC 2.3.1.1). Catalysed by N-acetylglutamate synthase: NAGS (122485665).
N-Acetylornithine => L-Ornithine. N-Acetylornithine + H2O <=> Acetate + L-Ornithine (R00669, EC 3.5.1.14). Catalysed by aminoacylase: 122487287.
2-Oxoglutarate <=> L-Glutamate. L-Alanine + 2-Oxoglutarate <=> Pyruvate + L-Glutamate (R00258, EC 2.6.1.2). Catalysed by alanine transaminase: GPT2 (122495096), GPT (122495946).
Links 2-Oxoglutarate + L-Phenylalanine and L-Glutamate + Phenylpyruvate. L-Phenylalanine + 2-Oxoglutarate <=> Phenylpyruvate + L-Glutamate (R00694, EC 2.6.1.1). Catalysed by aspartate aminotransferase, cytoplasmic: GOT1L1 (122473637), GOT1 (122493121); aspartate aminotransferase, mitochondrial: GOT2 (122494285).
Links 2-Oxoglutarate + L-Tyrosine and L-Glutamate + 3-(4-Hydroxyphenyl)pyruvate. L-Tyrosine + 2-Oxoglutarate <=> 3-(4-Hydroxyphenyl)pyruvate + L-Glutamate (R00734, EC 2.6.1.1). Catalysed by aspartate aminotransferase, cytoplasmic: GOT1L1, GOT1; aspartate aminotransferase, mitochondrial: GOT2.
2-Oxoglutarate => Succinyl-CoA. 2-Oxoglutarate + CoA + NAD+ <=> Succinyl-CoA + CO2 + NADH + H+ (R08549, EC 1.2.1.105). Catalysed by 2-oxoglutarate dehydrogenase E1 component: OGDH (122487636), OGDHL (122492974); dihydrolipoyl dehydrogenase: DLD (122487738); 2-oxoglutarate dehydrogenase E2 component (dihydrolipoamide succinyltransferase): DLST (122469335).
2-Oxoadipate => Glutaryl-CoA. 2-Oxoadipate + CoA + NAD+ <=> Glutaryl-CoA + CO2 + NADH + H+ (R01933, EC 1.2.1.-). Catalysed by dihydrolipoyl dehydrogenase: DLD; 2-oxoglutarate dehydrogenase E2 component (dihydrolipoamide succinyltransferase): DLST; 2-oxoadipate dehydrogenase E1 component: DHTKD1 (122473897).
2-Oxoadipate <=> L-2-Aminoadipate. L-2-Aminoadipate + 2-Oxoglutarate <=> 2-Oxoadipate + L-Glutamate (R01939, EC 2.6.1.39). Catalysed by kynurenine/2-aminoadipate aminotransferase: AADAT (122474657).
Pyruvate => Acetyl-CoA. Pyruvate + CoA + NAD+ <=> Acetyl-CoA + CO2 + NADH + H+ (R00209, EC 1.2.1.104). Catalysed by pyruvate dehydrogenase E1 component subunit alpha: PDHA1 (122477645), PDHA2 (122478409); pyruvate dehydrogenase E1 component subunit beta: PDHB (122487371); dihydrolipoyl dehydrogenase: DLD; pyruvate dehydrogenase E2 component (dihydrolipoyllysine-residue acetyltransferase): DLAT (122482952).
3-Methyl-2-oxobutanoic acid => 2-Methylpropanoyl-CoA. 3-Methyl-2-oxobutanoic acid + CoA + NAD+ <=> 2-Methylpropanoyl-CoA + CO2 + NADH + H+ (R01210, EC 1.2.1.25). Catalysed by 2-oxoisovalerate dehydrogenase E1 component subunit alpha: BCKDHA (122493999); 2-oxoisovalerate dehydrogenase E1 component subunit beta: BCKDHB (122489725); dihydrolipoyl dehydrogenase: DLD; 2-oxoisovalerate dehydrogenase E2 component (dihydrolipoyl transacylase): DBT (122480833).
2-Oxobutanoate <=> (S)-2-Aminobutanoate. (S)-2-Aminobutanoate + 2-Oxoglutarate <=> 2-Oxobutanoate + L-Glutamate (R10991, EC 2.6.1.42). Catalysed by branched-chain amino acid aminotransferase: BCAT1, BCAT2.
2-Oxobutanoate <=> (S)-2-Aminobutanoate. L-Alanine + 2-Oxobutanoate <=> Pyruvate + (S)-2-Aminobutanoate (R10992, EC 2.6.1.44). Catalysed by alanine-glyoxylate transaminase / (R)-3-amino-2-methylpropionate-pyruvate transaminase: AGXT2 (122494694).
(S)-3-Methyl-2-oxopentanoic acid => (S)-2-Methylbutanoyl-CoA. (S)-3-Methyl-2-oxopentanoic acid + CoA + NAD+ <=> (S)-2-Methylbutanoyl-CoA + CO2 + NADH + H+ (R03171, EC 1.2.1.25). Catalysed by 2-oxoisovalerate dehydrogenase E1 component subunit alpha: BCKDHA; 2-oxoisovalerate dehydrogenase E1 component subunit beta: BCKDHB; dihydrolipoyl dehydrogenase: DLD; 2-oxoisovalerate dehydrogenase E2 component (dihydrolipoyl transacylase): DBT.
Oxaloacetate <=> L-Aspartate. L-Aspartate + 2-Oxoglutarate <=> Oxaloacetate + L-Glutamate (R00355, EC 2.6.1.1). Catalysed by aspartate aminotransferase, cytoplasmic: GOT1L1, GOT1; aspartate aminotransferase, mitochondrial: GOT2.
4-Methyl-2-oxopentanoate <=> L-Leucine. L-Leucine + 2-Oxoglutarate <=> 4-Methyl-2-oxopentanoate + L-Glutamate (R01090, EC 2.6.1.42). Catalysed by branched-chain amino acid aminotransferase: BCAT1, BCAT2.
4-Methyl-2-oxopentanoate => 3-Methylbutanoyl-CoA. 4-Methyl-2-oxopentanoate + CoA + NAD+ <=> 3-Methylbutanoyl-CoA + CO2 + NADH + H+ (R01651, EC 1.2.1.25). Catalysed by 2-oxoisovalerate dehydrogenase E1 component subunit alpha: BCKDHA; 2-oxoisovalerate dehydrogenase E1 component subunit beta: BCKDHB; dihydrolipoyl dehydrogenase: DLD; 2-oxoisovalerate dehydrogenase E2 component (dihydrolipoyl transacylase): DBT.
L-Alanine <=> Pyruvate. L-Alanine + Glyoxylate <=> Pyruvate + Glycine (R00369, EC 2.6.1.44). Catalysed by alanine-glyoxylate transaminase / (R)-3-amino-2-methylpropionate-pyruvate transaminase: AGXT2; alanine-glyoxylate transaminase / serine-glyoxylate transaminase / serine-pyruvate transaminase: AGXT (122481997).
Links 2-Oxo-5-methylthiopentanoic acid and Homomethionine. 2-Oxo-5-methylthiopentanoic acid + L-Amino acid <=> Homomethionine + 2-Oxo acid (R08622, EC 2.6.1.-). Catalysed by branched-chain amino acid aminotransferase: BCAT1, BCAT2.
Links 2-Oxo-6-methylthiohexanoic acid and Dihomomethionine. 2-Oxo-6-methylthiohexanoic acid + L-Amino acid <=> Dihomomethionine + 2-Oxo acid (R08626, EC 2.6.1.-). Catalysed by branched-chain amino acid aminotransferase: BCAT1, BCAT2.

Modules complete in this genome:
Lysine degradation, lysine => saccharopine => acetoacetyl-CoA (M00032)
Citrate cycle, first carbon oxidation, oxaloacetate => 2-oxoglutarate (M00010)
Citrate cycle, second carbon oxidation, 2-oxoglutarate => oxaloacetate (M00011)
Pyruvate oxidation, pyruvate => acetyl-CoA (M00307)
